polybrominated biphenyls and diphenyl ethers biosynthesis in an organism or community that the file does not name
Subsystem of Prokaryote_Universal (emmamglass/reconstructor), a genome-scale metabolic model of an organism or community that the file does not name. It holds 9 reactions.
The model file names no subsystems; reactions are grouped by the subsystem or pathway that their identifiers have in BiGG, VMH, KEGG or MetaCyc, so a group may be only a fragment of its pathway.

- O2 + H+ + 2 2,4-Dibromophenol + 2 Reduced-ferredoxins <-> 2 H2O + 2 Oxidized-ferredoxins + 3,3',5,5'-tetrabromo-2,2'-biphenyldiol in the cytosol. rxn41792_c (EC 1.14.19.M18), no gene assigned.
- O2 + 2 H+ + 2,4-Dibromophenol + 2 Reduced-ferredoxins + 2,3,4-tribromo-1H-pyrrole <-> 2 H2O + 2 Oxidized-ferredoxins + pentabromopseudilin in the cytosol. rxn41934_c, no gene assigned.
- O2 + 4 H+ + 2 2,4,6-Tribromophenol + 4 Reduced-ferredoxins <-> 2 H2O + HBr + 4 Oxidized-ferredoxins + 2,6-dibromo-4-(2,4,6-tribromophenoxy)phenol in the cytosol. rxn43272_c, no gene assigned.
- pentabromopseudilin <-> H+ + HBr + 2,3,5,7-tetrabromobenzofuro[3,2-b]pyrrole in the cytosol. rxn41884_c, no gene assigned.
- O2 + 3 H+ + 2 2,4-Dibromophenol + 4 Reduced-ferredoxins <-> 2 H2O + HBr + 4 Oxidized-ferredoxins + 2-bromo-4-(2,4-dibromophenoxy)phenol in the cytosol. rxn44442_c, no gene assigned.
- O2 + 3 H+ + 2 2,4-Dibromophenol + 4 Reduced-ferredoxins <-> 2 H2O + HBr + 4 Oxidized-ferredoxins + 4',4,6-tribromo-2,2-biphenol in the cytosol. rxn46709_c, no gene assigned.
- O2 + 2 H+ + 2 Reduced-ferredoxins + 2 2,3,4-tribromo-1H-pyrrole <-> 2 H2O + 2 Oxidized-ferredoxins + hexabromo-2,2'-bipyrrole in the cytosol. rxn44221_c, no gene assigned.
- O2 + H+ + 2 2,4-Dibromophenol + 2 Reduced-ferredoxins <-> 2 H2O + 2 Oxidized-ferredoxins + 2'-OH-BDE68 in the cytosol. rxn44293_c, no gene assigned.
- O2 + H+ + 2 2,4-Dibromophenol + 2 Reduced-ferredoxins <-> 2 H2O + 2 Oxidized-ferredoxins + 2,6-dibromo-4-(2,4-dibromophenoxy)phenol in the cytosol. rxn45419_c, no gene assigned.